One subsystem of The Consensus Genome-Scale Metabolic Model of Yeast (hongzhonglu/digital_cell_course), a genome-scale metabolic model of Saccharomyces cerevisiae S288C: 20 reactions and 10 genes.

1. 2-aceto-2-hydroxybutanoate synthase, EC 2.2.1.6
   2-oxobutanoate + H+ + pyruvate → (S)-2-acetyl-2-hydroxybutanoate + CO2  (mitochondrion)
   Genes: (ILV6 and ILV2) or ILV2
   Evidence: PMID 8972574

2. ketol-acid reductoisomerase (2-aceto-2-hydroxybutanoate), EC 1.1.1.86
   (S)-2-acetyl-2-hydroxybutanoate + H+ + NADPH → (2R,3R)-2,3-dihydroxy-3-methylpentanoate + NADP(+)  (mitochondrion)
   Genes: ILV5
   Evidence: PMID 3027658

3. dihydroxy-acid dehydratase (2,3-dihydroxy-3-methylpentanoate), EC 4.2.1.9
   (2R,3R)-2,3-dihydroxy-3-methylpentanoate → (S)-3-methyl-2-oxopentanoate + H2O  (mitochondrion)
   Genes: ILV3
   Evidence: PMID 14576278

4. isoleucine transaminase, EC 2.6.1.42
   2-oxoglutarate + L-isoleucine ⇌ (S)-3-methyl-2-oxopentanoate + L-glutamate  (mitochondrion)
   Genes: BAT1
   Evidence: PMID 8798704

5. leucine transaminase, EC 2.6.1.42
   2-oxoglutarate + L-leucine ⇌ 4-methyl-2-oxopentanoate + L-glutamate  (mitochondrion)
   Genes: BAT1
   Evidence: PMID 8798704

6. valine transaminase, mitochondiral, EC 2.6.1.42
   2-oxoglutarate + L-valine ⇌ 3-methyl-2-oxobutanoate + L-glutamate  (mitochondrion)
   Genes: BAT1
   Evidence: PMID 9748245

7. 2-isopropylmalate synthase, EC 2.3.3.13
   3-methyl-2-oxobutanoate + acetyl-CoA + H2O → 2-isopropylmalate + CoA + H+  (mitochondrion)
   Genes: LEU4
   Evidence: PMID 6090272

8. 2-oxo-4-methyl-3-carboxypentanoate decarboxylation, EC 2.6.1.42
   (2S)-2-isopropyl-3-oxosuccinate + H+ → 4-methyl-2-oxopentanoate + CO2  (mitochondrion)

9. 3-isopropylmalate dehydratase, EC 4.2.1.33
   (2R,3S)-3-isopropylmalate ⇌ 2-isopropylmaleic acid + H2O  (cytoplasm)
   Genes: LEU1
   Evidence: PMID 3071717

10. 2-isopropylmalate hydratase, EC 4.2.1.33
   2-isopropylmaleic acid + H2O ⇌ 2-isopropylmalate  (cytoplasm)
   Genes: LEU1
   Evidence: PMID 3071717

11. 3-isopropylmalate dehydrogenase, EC 1.1.1.85
   (2R,3S)-3-isopropylmalate + NAD → (2S)-2-isopropyl-3-oxosuccinate + H+ + NADH  (cytoplasm)
   Genes: LEU2
   Evidence: PMID 6297759

12. 2-oxo-4-methyl-3-carboxypentanoate decarboxylation, EC 2.6.1.42
   (2S)-2-isopropyl-3-oxosuccinate + H+ → 4-methyl-2-oxopentanoate + CO2  (cytoplasm)

13. leucine transaminase, EC 2.6.1.42
   2-oxoglutarate + L-leucine ⇌ 4-methyl-2-oxopentanoate + L-glutamate  (cytoplasm)
   Genes: BAT2
   Evidence: PMID 9748245

14. isoleucine transaminase, EC 2.6.1.42
   2-oxoglutarate + L-isoleucine ⇌ (S)-3-methyl-2-oxopentanoate + L-glutamate  (cytoplasm)
   Genes: BAT2
   Evidence: PMID 8798704

15. valine transaminase, EC 2.6.1.42
   2-oxoglutarate + L-valine ⇌ 3-methyl-2-oxobutanoate + L-glutamate  (cytoplasm)
   Genes: BAT2
   Evidence: PMID 9748245

16. 2-isopropylmalate synthase, EC 2.3.3.13
   3-methyl-2-oxobutanoate + acetyl-CoA + H2O → 2-isopropylmalate + CoA + H+  (cytoplasm)
   Genes: LEU4 or LEU9
   Evidence: PMID 6090272

17. acetolactate synthase, EC 2.2.1.6
   H+ + 2 pyruvate → 2-acetyllactic acid + CO2  (mitochondrion)
   Genes: (ILV6 and ILV2) or ILV2
   Evidence: PMID 8972574

18. acetohydroxy acid isomeroreductase, EC 1.1.1.86
   2-acetyllactic acid + H+ + NADPH → (R)-2,3-dihydroxy-3-methylbutanoate + NADP(+)  (mitochondrion)
   Genes: ILV5
   Evidence: PMID 8972574

19. dihydroxy-acid dehydratase (2,3-dihydroxy-3-methylbutanoate), EC 4.2.1.9
   (R)-2,3-dihydroxy-3-methylbutanoate → 3-methyl-2-oxobutanoate + H2O  (mitochondrion)
   Genes: ILV3
   Evidence: PMID 14576278

20. (2R,3S)-3-methylmalate:NAD+ oxidoreductase, EC 1.1.1.-, 1.1.1.85
   NAD + (2R,3S)-3-methylmalate → 2-oxobutanoate + CO2 + NADH  (cytoplasm)
   Note: metabolites observed in metabolomics data (PR #156)

Genes: ILV6, ILV2, LEU1, LEU4, LEU9, LEU2, ILV5, ILV3, BAT2, BAT1

Subsystem: Valine, leucine and isoleucine metabolism